Path2Models BMID000000141143: Phenylpropanoid biosynthesis
Organism: Salmonella typhimurium (strain LT2 / SGSC1412 / ATCC 700720)
4 reactions and 2 genes.
The model assigns no subsystems; reactions are grouped by the KEGG pathway of their KEGG reaction, so a group may be only a fragment of its pathway. Arrows are two-way because the pipeline did not curate directions.

1. Donor:hydrogen-peroxide oxidoreductase, EC 1.11.1.21, 1.11.1.7
   4-hydroxycinnamyl alcohol ⇌ p-hydroxyphenyl lignin  (intracellular)
   Genes: katG [STM4106]
   KEGG R04007

2. Donor:hydrogen-peroxide oxidoreductase, EC 1.11.1.21, 1.11.1.7
   coniferol ⇌ guaiacyl lignin  (intracellular)
   Genes: katG [STM4106]
   KEGG R02596

3. Donor:hydrogen-peroxide oxidoreductase, EC 1.11.1.21, 1.11.1.7
   sinapyl alcohol ⇌ syringal lignin  (intracellular)
   Genes: katG [STM4106]
   KEGG R03919

4. beta-D-Glucosyl-2-coumarinate glucohydrolase, EC 3.2.1.21
   H2O + cis-beta-D-glucosyl-2-hydroxycinnamate ⇌ cis-2-coumarate + D-glucopyranose  (intracellular)
   Genes: bglX [STM2166]
   KEGG R04998

Genes: katG, bglX